Organism: Bos taurus
Category: Metabolic

Summary:
A triglyceride (TG, triacylglycerol, TAG, or triacylglyceride) is an ester derived from glycerol and three fatty acids. Triglycerides are the main constituents of body fat in humans and other animals, as well as vegetable fat. They are also present in the blood to enable the bidirectional transference of adipose fat and blood glucose from the liver, and are a major component of human skin oils (Wikipedia). De novo biosynthesis of triglycerides is also known as the phosphatidic acid pathway, and it is mainly associated with the liver and adipose tissue. All membrane-localized enzymes are coloured dark green in the image. First, dihydroxyacetone phosphate (or glycerone phosphate) from glycolysis is used by the cytosolic enzyme glycerol-3-phosphate dehydrogenase [NAD(+)] to synthesize sn-glycerol 3-phosphate. Second, the mitochondrial outer membrane enzyme glycerol-3-phosphate acyltransferase esterifies an acyl-group to the sn-1 position of sn-glycerol 3-phosphate to form 1-acyl-sn-glycerol 3-phosphate (lysophosphatidic acid or LPA). The next three steps are localized to the endoplasmic reticulum membrane. The enzyme 1-acyl-sn-glycerol-3-phosphate acyltransferase converts LPA into phosphatidic acid (1,2-diacyl-sn-glycerol 3-phosphate) by esterifying an acyl-group to the sn-2 position of the glycerol backbone. Next, magnesium-dependent phosphatidate phosphatase catalyzes the conversion of phosphatidic acid into diacylglycerol. Last, the enzyme diacylglycerol O-acyltransferase synthesizes triacylglycerol from diacylglycerol and a fatty acyl-CoA.

Reactions and transport:
1. NADH + Dihydroxyacetone phosphate + Hydrogen Ion => NAD + Glycerol 3-phosphate; catalysed by Glycerol-3-phosphate dehydrogenase [NAD(+)], cytoplasmic (GPD1)
2. Palmitoleyl-CoA + Glycerol 3-phosphate => Coenzyme A + LPA(16:1(9Z)/0:0); catalysed by Dihydroxyacetone phosphate acyltransferase (GNPAT)
3. Transport: LPA(16:1(9Z)/0:0) [Mitochondrial Outer Membrane] => LPA(16:1(9Z)/0:0) [Endoplasmic Reticulum Membrane]
4. LPA(16:1(9Z)/0:0) + cis-Vaccenoyl-CoA => Coenzyme A + PA(16:1(9Z)/18:1(11Z)); catalysed by 1-acyl-sn-glycerol-3-phosphate acyltransferase alpha (AGPAT1)
5. PA(16:1(9Z)/18:1(11Z)) + Water => DG(16:1(9Z)/18:1(11Z)/0:0) + Phosphate; catalysed by Lipin 1 (LPIN1)
6. DG(16:1(9Z)/18:1(11Z)/0:0) + gamma-Linolenoyl-CoA => TG(16:1(9Z)/18:1(11Z)/18:3(6Z,9Z,12Z)) + Coenzyme A; catalysed by Diacylglycerol O-acyltransferase 1 (DGAT1)

Linked pathways:
Glycolysis via Dihydroxyacetone phosphate

Proteins:
Glycerol-3-phosphate dehydrogenase [NAD(+)], cytoplasmic (GPD1, Q5EA88); Dihydroxyacetone phosphate acyltransferase (GNPAT, A4IF87); Lipin 1 (LPIN1, E1BPE8); Diacylglycerol O-acyltransferase 1 (DGAT1, Q8MK44); 1-acyl-sn-glycerol-3-phosphate acyltransferase alpha (AGPAT1, Q95JH2)

Metabolites:
Coenzyme A; DG(16:1(9Z)/18:1(11Z)/0:0); Dihydroxyacetone phosphate; Glycerol 3-phosphate; Hydrogen Ion; LPA(16:1(9Z)/0:0); NAD; NADH; PA(16:1(9Z)/18:1(11Z)); Palmitoleyl-CoA; Phosphate; TG(16:1(9Z)/18:1(11Z)/18:3(6Z,9Z,12Z)); Water; cis-Vaccenoyl-CoA; gamma-Linolenoyl-CoA

Pathway: De Novo Triacylglycerol Biosynthesis TG(16:1(9Z)/18:1(11Z)/18:3(6Z,9Z,12Z)) (SMP0074274, PW075290)